KBase model GCF_000019165.1: genome-scale metabolic model of Heliomicrobium modesticaldum Ice1

The model has 959 reactions, 922 metabolites and 602 genes. Metabolites by compartment: cytosol 850, extracellular space 72.
The model file names no subsystems; reactions are grouped by the subsystem or pathway that their identifiers have in BiGG, VMH, KEGG or MetaCyc, so a group may be only a fragment of its pathway.

Subsystems (reactions, genes):
- Reactions with no subsystem: 220, 158
- Exchange and demand reactions: 75, 0
- Glycerophospholipid metabolism: 54, 12
- Transport: 41, 23
- Purine metabolism: 38, 30
- Pyrimidine metabolism: 38, 29
- Porphyrin and chlorophyll metabolism: 38, 31
- Fatty acid biosynthesis: 20, 11
- Transport, Inner Membrane: 20, 27
- Arginine and proline metabolism: 19, 15
- Phenylalanine, tyrosine and tryptophan biosynthesis: 19, 20
- Cysteine and methionine metabolism: 16, 18
- Glycolysis / Gluconeogenesis: 16, 25
- Glycine, serine and threonine metabolism: 15, 16
- Folate biosynthesis: 13, 7
- Terpenoid backbone biosynthesis: 13, 8
- Fatty acid elongation: 12, 3
- Ubiquinone and other terpenoid-quinone biosynthesis: 12, 4
- Oxidative Phosphorylation: 11, 19
- Pantothenate and CoA biosynthesis: 11, 11
- Histidine metabolism: 11, 13
- Alanine, aspartate and glutamate metabolism: 10, 14
- Pentose phosphate pathway: 10, 9
- Glyoxylate and dicarboxylate metabolism: 9, 11
- Riboflavin metabolism: 9, 5
- Amino sugar and nucleotide sugar metabolism: 9, 12
- Nicotinate and nicotinamide metabolism: 8, 6
- Vitamin B6 metabolism: 8, 10
- Inorganic Ion Transport and Metabolism: 8, 15
- Valine, leucine and isoleucine biosynthesis: 8, 6
- Lysine biosynthesis: 8, 6
- One carbon pool by folate: 8, 5
- Peptidoglycan biosynthesis: 7, 4
- Citrate cycle (TCA cycle): 7, 7
- Valine, leucine and isoleucine degradation: 7, 7
- Pyruvate metabolism: 6, 4
- Cofactor and Prosthetic Group Biosynthesis: 5, 7
- Methane metabolism: 5, 8
- Thiamine metabolism: 5, 4
- Phenylalanine metabolism: 4, 5
- Nitrogen metabolism: 4, 5
- Propanoate metabolism: 4, 3
- Alternate Carbon Metabolism: 4, 2
- Lysine degradation: 3, 5
- Transport, extracellular: 3, 3
- Starch and sucrose metabolism: 3, 1
- Galactose metabolism: 3, 7
- Fructose and mannose metabolism: 3, 3
- D-Glutamine and D-glutamate metabolism: 3, 3
- Glycerolipid metabolism: 3, 3
- beta-Alanine metabolism: 3, 3
- Biosynthesis of siderophore group nonribosomal peptides: 2, 2
- Cysteine Metabolism: 2, 4
- glycerol-3-phosphate to cytochrome bo oxidase electron transfer: 2, 2
- Fatty Acid Degradation: 2, 3
- Carbon fixation in photosynthetic organisms: 2, 3
- Aminobenzoate degradation: 2, 2
- superpathway of chorismate metabolism: 2, 1
- Citric Acid Cycle: 2, 3
- Glutathione metabolism: 2, 1
- Biotin metabolism: 2, 2
- adenosylcobalamin biosynthesis II (aerobic): 2, 1
- D-Alanine metabolism: 2, 2
- aerobic respiration I (cytochrome c): 2, 5
- long-chain fatty acid activation: 2, 3
- Valine, leucine, and isoleucine metabolism: 2, 1
- Benzoate degradation: 1, 1
- (aminomethyl)phosphonate degradation: 1, 1
- Taurine and hypotaurine metabolism: 1, 1
- Transport, Vacuolar: 1, 0
- Purine and Pyrimidine Biosynthesis: 1, 2
- poly(ribitol phosphate) wall teichoic acid biosynthesis I (B. subtilis): 1, 1
- Sulfur metabolism: 1, 1
- glycerol degradation I: 1, 1
- Teichoic acid biosynthesis: 1, 1
- superpathway of phospholipid biosynthesis I (bacteria): 1, 3
- Peptidoglycan Metabolism: 1, 1
- Pentose and glucuronate interconversions: 1, 1
- Lipopolysaccharide biosynthesis: 1, 1
- Naphthalene degradation: 1, 1
- Oxidoreduction of electron transfer metabolites: 1, 9
- rubber biosynthesis: 1, 1
- glycerol degradation V: 1, 3
- ATP biosynthesis: 1, 6
- Butanoate metabolism: 1, 3
- ophiobolin F biosynthesis: 1, 1
- enterobacterial common antigen biosynthesis: 1, 1
- Quinone Biosynthesis: 1, 1
- Selenocompound metabolism: 1, 1
- Methionine and cysteine metabolism: 1, 1
- Central Metabolism: 1, 12
- Streptomycin biosynthesis: 1, 1
- Carbon fixation pathways in prokaryotes: 1, 3
- Channel-type facilitator: 1, 2
- Styrene degradation: 1, 1
- Nucleotide Metabolism: 1, 1
- arsenic detoxification (mammals): 1, 2
- superpathway of histidine, purine, and pyrimidine biosynthesis: 1, 2
- Transport, Outer Membrane Porin: 1, 1
- Tryptophan metabolism: 1, 1
- sedoheptulose bisphosphate bypass: 1, 2
- Fatty acid activation: 1, 3
- L-isoleucine degradation I: 1, 0
- L-lysine biosynthesis I: 1, 0
- L-leucine degradation I: 1, 0
- Fatty acid synthesis: 1, 0

Biomass reaction GramPositiveBiomass auto biomass: 41.2914 ATP + 0.00793966 NAD + 0.00793966 NADP + 0.00793966 CoA + 0.00793966 FAD + 0.00793966 Pyridoxal phosphate + 0.00793966 S-Adenosyl-L-methionine + 0.261005 L-Glutamate + 0.00793966 Heme + 0.00793966 Mn2+ + 0.409331 Glycine + 0.00793966 Zn2+ + 0.267561 L-Alanine + 0.0424026 GTP + 0.323695 L-Lysine + 0.148326 L-Aspartate + 0.00793966 GSH + 0.00793966 Sulfate + 0.193398 L-Arginine + 0.0261242 CTP + 0.261005 L-Glutamine + 0.216753 L-Serine + 0.00793966 TPP + 0.00793966 Cu2+ + 0.113498 L-Methionine + 0.0282247 UTP + 0.00793966 Ca2+ + 0.0544956 L-Tryptophan + 0.176189 L-Phenylalanine + 41.257 H+ + 0.11104 L-Tyrosine + 0.056954 L-Cysteine + 0.00793966 Tetrahydrofolate + 0.00793966 Cl- + 0.34746 L-Leucine + 0.0115547 dATP + 0.00793966 Putrescine + 0.0819482 L-Histidine + 0.161028 L-Proline + 0.148326 L-Asparagine + 0.00793966 Co2+ + 0.307716 L-Valine + 0.186842 L-Threonine + 0.00793966 Calomide + 0.00793966 10-Formyltetrahydrofolate + 0.00793966 K+ + 0.00793966 Riboflavin + 0.0153167 dGTP + 0.00793966 Mg + 0.00793966 Spermidine + 0.270429 L-Isoleucine + 0.00793966 5-Methyltetrahydrofolate + 0.0153167 dCTP + 0.0115547 TTP + 0.00793966 Siroheme + 0.00180606 Bactoprenyl diphosphate + 0.00793966 Fe2+ + 0.00793966 fe3 + 0.00180606 tcam + 0.00793966 ACP + 0.00793966 2-Demethylmenaquinone 8 + 0.00793966 Menaquinone 8 + 0.00858713 phosphatidylethanolamine dioctadecanoyl + 0.00858713 Phosphatidylglycerol dioctadecanoyl + 0.00793966 Ubiquinone-8 + 0.00180606 Peptidoglycan polymer (n subunits) + 0.00180606 glycerol teichoic acid (n=45), linked, unsubstituted + 0.00180606 glycerol teichoic acid (n=45), linked, D-ala substituted + 0.00180606 glycerol teichoic acid (n=45), linked, glucose substituted + 0.00858713 Diisoheptadecanoylphosphatidylethanolamine + 0.00858713 Dianteisoheptadecanoylphosphatidylethanolamine + 0.00858713 Diisoheptadecanoylphosphatidylglycerol + 0.00858713 Dianteisoheptadecanoylphosphatidylglycerol + 0.00180606 Stearoyllipoteichoic acid (n=24), linked, unsubstituted + 0.00180606 Isoheptadecanoyllipoteichoic acid (n=24), linked, unsubstituted + 0.00180606 Anteisoheptadecanoyllipoteichoic acid (n=24), linked, unsubstituted + 0.00180606 Stearoyllipoteichoic acid (n=24), linked, glucose substituted + 0.00180606 Isoheptadecanoyllipoteichoic acid (n=24), linked, glucose substituted + 0.00180606 Anteisoheptadecanoyllipoteichoic acid (n=24), linked, glucose substituted + 0.00180606 Stearoyllipoteichoic acid (n=24), linked, N-acetyl-D-glucosamine + 0.00180606 Isoheptadecanoyllipoteichoic acid (n=24), linked, N-acetyl-D-glucosamine + 0.00180606 Anteisoheptadecanoyllipoteichoic acid (n=24), linked, N-acetyl-D-glucosamine + 0.00180606 Stearoyllipoteichoic acid (n=24), linked, D-alanine substituted + 0.00180606 Isoheptadecanoyllipoteichoic acid (n=24), linked, D-alanine substituted + 0.00180606 Anteisoheptadecanoyllipoteichoic acid (n=24), linked, D-alanine substituted + 0.00858713 Stearoylcardiolipin (B. subtilis) + 0.00858713 Isoheptadecanoylcardiolipin (B. subtilis) + 0.00858713 Anteisoheptadecanoylcardiolipin (B. subtilis) + Protein biosynthesis + DNA replication + RNA transcription => 45.354 H2O + 41.257 ADP + 41.2491 Phosphate + 0.184889 PPi + 0.00793966 Dimethylbenzimidazole + 0.00793966 Cobinamide + Biomass + 0.00793966 apo-ACP + 0.00722423 Peptidoglycan polymer (n-1 subunits)